Nucleotide salvage pathway in Escherichia coli DEC13B
Subsystem of AGORA2 Escherichia coli DEC13B, a genome-scale metabolic model of Escherichia coli DEC13B, version 2.01. It holds 4 reactions and 6 genes.

1. Adenine Phosphoribosyltransferase, EC 2.4.2.7, 2.4.2.8
   Adenine + 5-Phospho-alpha-D-ribose 1-diphosphate -> AMP + Diphosphate  (cytosol)
   Genes: BE67_RS19415 or WP_000127356.1

2. Guanine Phosphoribosyltransferase, EC 2.4.2.22, 2.4.2.7, 2.4.2.8
   Guanine + 5-Phospho-alpha-D-ribose 1-diphosphate -> GMP + Diphosphate  (cytosol)
   Genes: BE67_RS21015 or BE67_RS20345

3. Hypoxanthine Phosphoribosyltransferase (Hypoxanthine), EC 2.4.2.8
   Hypoxanthine + 5-Phospho-alpha-D-ribose 1-diphosphate -> IMP + Diphosphate  (cytosol)
   Genes: BE67_RS21015

4. uracil phosphoribosyltransferase, EC 2.4.2.9
   5-Phospho-alpha-D-ribose 1-diphosphate + uracil -> Diphosphate + UMP  (cytosol)
   Genes: unknown gene and (BE67_RS10080 or WP_001295473.1)

Genes: BE67_RS19415, WP_000127356.1, BE67_RS21015, BE67_RS20345, BE67_RS10080, WP_001295473.1